Alternate Carbon Metabolism in an organism or community that the file does not name
Subsystem of SRR9274819.asm1 (Gibbons-Lab/2021_microbiome_course_data), a genome-scale metabolic model of an organism or community that the file does not name. It holds 105 reactions and 76 genes.
The model file names no subsystems; reactions are grouped by the subsystem or pathway that their identifiers have in BiGG, VMH, KEGG or MetaCyc, so a group may be only a fragment of its pathway.

reaction | equation | compartment | EC | gene rule | PMID
S-Propane-1,2-diol facilitated transport | (S)-Propane-1,2-diol [extracellular space] <=> (S)-Propane-1,2-diol [cytosol] | several | - | k141_41_69 | -
Lacaldehyde reductase (S-propane-1,2-diol forming) | H+ + L-Lactaldehyde + NADH <=> (S)-Propane-1,2-diol + NAD+ | cytosol | 1.1.1.77 | k141_23_152 or k141_23_55 or k141_36_31 or k141_63_57 | -
2-dehydro-3-deoxy-D-arabinonate Aldolase | 2-dehydro-3-deoxy-D-arabinonate <=> Glycolaldehyde + Pyruvate | cytosol | - | k141_64_17 | -
2-dehydro-D-gluconate reductase (NADH) | 2-Dehydro-D-gluconate + H+ + NADH => D-Gluconate + NAD+ | cytosol | - | k141_35_68 | -
5-keto-D-gluconate 5-reductase | D-Gluconate + NAD+ <=> 5-Dehydro-D-gluconate + H+ + NADH | cytosol | - | k141_14_5 | -
5-dehydro-D-gluconate reductase | 5-Dehydro-D-gluconate + H+ + NADPH => D-Gluconate + NADP+ | cytosol | 1.1.1.69 | k141_14_5 | -
Gluconokinase | ATP + D-Gluconate => 6-Phospho-D-gluconate + ADP + H+ | cytosol | 2.7.1.12 | k141_20_12 or k141_21_23 | -
Phosphogluconate phosphatase | 6-Phospho-D-gluconate + H2O => D-Gluconate + Phosphate | cytosol | - | k141_38_40 | -
L-idonate 5-dehydrogenase | 5-Dehydro-D-gluconate + H+ + NADH <=> L-Idonate + NAD+ | cytosol | 1.1.1.264, 1.1.1.366 | - | -
2-dehydro-D-gluconate reductase (NADPH) | 2-Dehydro-D-gluconate + H+ + NADPH => D-Gluconate + NADP+ | cytosol | 1.1.1.215 | k141_35_68 | -
N-Acetylneuraminate lyase | N-Acetylneuraminate => N-Acetyl-D-mannosamine + Pyruvate | cytosol | 4.1.3.3 | k141_64_17 | -
N-acetyl-D-mannosamine kinase | N-Acetyl-D-mannosamine + ATP => N-Acetyl-D-mannosamine 6-phosphate + ADP + H+ | cytosol | 2.7.1.60 | k141_23_169 or k141_23_196 | -
N-acetylmannosamine 6-phosphate epimerase | N-Acetyl-D-mannosamine 6-phosphate <=> N-Acetyl-D-glucosamine 6-phosphate | cytosol | 5.1.3.9 | - | -
N-acetylglucosamine-6-phosphate deacetylase | N-Acetyl-D-glucosamine 6-phosphate + H2O => Acetate + D-Glucosamine 6-phosphate | cytosol | 3.5.1.25 | k141_6_157 | -
Glucosamine-6-phosphate deaminase | D-Glucosamine 6-phosphate + H2O => D-Fructose 6-phosphate + Ammonium | cytosol | 3.5.99.6 | k141_6_158 | -
D-fructose 6-phosphate phosphatase | D-Fructose 6-phosphate + H2O => D-Fructose + Phosphate | cytosol | - | k141_36_117 or k141_63_62 | -
Hexokinase (D-fructose:ATP) | ATP + D-Fructose => ADP + D-Fructose 6-phosphate + H+ | cytosol | 2.7.1.1, 2.7.1.4 | k141_1_3 or k141_1_5 or k141_23_171 or k141_6_70 | -
Mannose-6-phosphate isomerase | D-Mannose 6-phosphate <=> D-Fructose 6-phosphate | cytosol | 5.3.1.8 | k141_18_2 or k141_22_65 | -
Sorbitol-6-phosphate dehydrogenase | NAD+ + D-Sorbitol 6-phosphate <=> D-Fructose 6-phosphate + H+ + NADH | cytosol | 1.1.1.140 | - | -
Xylose isomerase | D-Glucose <=> D-Fructose | cytosol | 5.3.1.5 | k141_23_182 | -
Adenosine hydrolase | Adenosine + H2O => Adenine + D-Ribose | cytosol | 3.2.2.1, 3.2.2.7, 3.2.2.8 | k141_35_132 or k141_50_59 or k141_56_24 | -
Ribokinase | ATP + D-Ribose => ADP + H+ + Alpha-D-Ribose 5-phosphate | cytosol | 2.7.1.15 | k141_50_61 or k141_6_70 | -
Phosphopentomutase | Alpha-D-Ribose 1-phosphate <=> Alpha-D-Ribose 5-phosphate | cytosol | 5.4.2.2, 5.4.2.7 | k141_23_108 or k141_64_23 | -
Ribose 5-phosphate phosphatase | H2O + Alpha-D-Ribose 5-phosphate => Phosphate + D-Ribose | cytosol | - | k141_36_117 or k141_63_62 | -
Alcohol dehydrogenase (methanol) | Methanol + NAD+ <=> Formaldehyde + H+ + NADH | cytosol | 1.1.1.244 | k141_23_152 or k141_23_55 or k141_63_57 | -
Alcohol dehydrogenase (butanol) | Butanol + NAD+ <=> Butanal + H+ + NADH | cytosol | 1.1.1.- | k141_23_152 or k141_23_59 | -
Aldehyde dehydrogenase (butanal, NAD) | Butanal + H2O + NAD+ => Butyrate (n-C4:0) + 2 H+ + NADH | cytosol | - | k141_36_31 | -
Aldehyde dehydrogenase (phenylacetaldehyde, NAD) | H2O + NAD+ + Phenylacetaldehyde <=> 2 H+ + NADH + Phenylacetic acid | cytosol | 1.2.1.39, 1.2.1.5 | k141_36_31 | -
L-arabinose isomerase | L-Arabinose <=> L-Ribulose | cytosol | 5.3.1.4, 5.3.1.5 | k141_21_21 | -
L-ribulokinase (L-ribulose) | ATP + L-Ribulose => ADP + H+ + L-Ribulose 5-phosphate | cytosol | 2.7.1.16 | k141_1_44 or k141_21_23 | -
L-ribulose-phosphate 4-epimerase | L-Ribulose 5-phosphate <=> D-Xylulose 5-phosphate | cytosol | 5.1.3.4 | k141_21_22 or k141_45_12 | -
L-ascorbate 6-phosphate lactonase | L-ascorbate-6-phosphate + H2O => 3-keto-L-gulonate-6-phosphate + H+ | cytosol | 3.1.1.- | - | -
3-keto-L-gulonate 6-phosphate decarboxylase | 3-keto-L-gulonate-6-phosphate + H+ => CO2 + L-Xylulose 5-phosphate | cytosol | 4.1.1.85 | - | -
L-xylulose 5-phosphate 3-epimerase | L-Xylulose 5-phosphate => L-Ribulose 5-phosphate | cytosol | 5.-.-.-, 5.1.3.22 | - | -
6-phospho-beta-glucosidase | 6-Phospho-beta-D-glucosyl-(1,4)-D-glucose + H2O => D-Glucose 6-phosphate + D-Glucose | cytosol | - | - | -
Phosphoglucomutase | D-Glucose 1-phosphate <=> D-Glucose 6-phosphate | cytosol | 5.4.2.2, 5.4.2.5, 5.4.2.8 | k141_23_108 or k141_38_40 or k141_64_23 | -
3,5-cyclic-nucleotide phosphodiesterase | Cyclic diguanosine monophosphate + H2O => 5-Phosphoguanylyl(3->5)guanosine + H+ | cytosol | - | k141_35_36 | -
Cytidine hydrolase | Cytidine + H2O => Cytosine + D-Ribose | cytosol | 3.2.2.3, 3.2.2.8 | k141_50_59 | -
Diacetylchitobiose-6-phosphate hydrolase | Diacetylchitobiose-6-phosphate + H2O => N-Acetyl-D-glucosamine 6-phosphate + N-Acetyl-D-glucosamine | cytosol | - | - | -
2,5-diketo-D-gluconate reductase | 2,5-diketo-D-gluconate + H+ + NADPH => 2-Dehydro-L-gulonate + NADP+ | cytosol | - | k141_1_45 or k141_21_5 | -
2-dehydro-L-gulonate reductase (NADH) | 2-Dehydro-L-gulonate + H+ + NADH => L-Idonate + NAD+ | cytosol | - | k141_35_68 | -
2-dehydro-L-gulonate reductase (NADPH) | 2-Dehydro-L-gulonate + H+ + NADPH => L-Idonate + NADP+ | cytosol | - | k141_35_68 | -
2,5-diketo-D-gluconate reductase (NADH) | 2,5-diketo-D-gluconate + H+ + NADH => 5-Dehydro-D-gluconate + NAD+ | cytosol | - | k141_35_68 | -
2,5-diketo-D-gluconate reductase (NADPH) | 2,5-diketo-D-gluconate + H+ + NADPH => 5-Dehydro-D-gluconate + NADP+ | cytosol | 1.1.1.215 | k141_35_68 | -
Deoxyribokinase | ATP + Deoxyribose => 2-Deoxy-D-ribose 5-phosphate + ADP + H+ | cytosol | 2.7.1.15 | k141_50_61 or k141_6_70 | -
Deoxyribose-phosphate aldolase | 2-Deoxy-D-ribose 5-phosphate => Acetaldehyde + Glyceraldehyde 3-phosphate | cytosol | 4.1.2.4 | - | -
Aldehyde dehydrogenase (acetaldehyde, NAD) | Acetaldehyde + H2O + NAD+ => Acetate + 2 H+ + NADH | cytosol | 1.2.1.3, 1.2.1.5 | k141_36_31 | -
Aldehyde dehydrogenase (acetaldehyde, NADP) | Acetaldehyde + H2O + NADP+ => Acetate + 2 H+ + NADPH | cytosol | 1.2.1.-, 1.2.1.4, 1.2.1.5 | k141_36_31 | -
Glyceraldehyde-3-phosphate phosphatase | Glyceraldehyde 3-phosphate + H2O => D-Glyceraldehyde + Phosphate | cytosol | - | k141_36_117 | -
Alcohol dehydrogenase (glycerol) | D-Glyceraldehyde + H+ + NADH <=> Glycerol + NAD+ | cytosol | 1.1.1.21, 1.1.1.72 | k141_23_152 or k141_23_55 or k141_23_59 or k141_36_66 | -
Glycerol kinase | ATP + Glycerol => ADP + Glycerol 3-phosphate + H+ | cytosol | 2.7.1.30 | k141_1_44 | -
Glycerol-3-phosphate dehydrogenase (NADP) | Glycerol 3-phosphate + NADP+ <=> Dihydroxyacetone phosphate + H+ + NADPH | cytosol | 1.1.1.94 | k141_51_4 | -
Alkaline phosphatase | Dihydroxyacetone phosphate + H2O => Dihydroxyacetone + Phosphate | cytosol | 3.1.3.1, 3.1.3.2 | k141_35_11 | -
Dihydroxyacetone phosphotransferase | Dihydroxyacetone + Phosphoenolpyruvate => Dihydroxyacetone phosphate + Pyruvate | cytosol | 2.7.1.121 | k141_41_70 | -
L-fuculose 1-phosphate aldolase | L-Fuculose 1-phosphate <=> Dihydroxyacetone phosphate + L-Lactaldehyde | cytosol | 4.1.2.17 | k141_21_22 | -
Lactaldehyde dehydrogenase | H2O + L-Lactaldehyde + NAD+ => 2 H+ + L-Lactate + NADH | cytosol | 1.2.1.22 | k141_36_31 | -
Lacaldehyde reductase (S-propane-1,2-diol forming) | H+ + L-Lactaldehyde + NADPH => (S)-Propane-1,2-diol + NADP+ | cytosol | - | k141_63_57 | -
D-fructose 1-phosphate phosphatase | D-Fructose 1-phosphate + H2O => D-Fructose + Phosphate | cytosol | - | k141_36_117 or k141_63_62 | -
Beta-fructofuranosidase | H2O + Sucrose 6-phosphate => D-Fructose + D-Glucose 6-phosphate | cytosol | 3.2.1.26 | k141_35_135 | -
A-galactosidase (melibiose) | H2O + Melibiose => D-Galactose + D-Glucose | cytosol | 3.2.1.22 | k141_3_17 | -
Galactokinase | ATP + D-Galactose <=> ADP + Alpha-D-Galactose 1-phosphate + H+ | cytosol | 2.7.1.6 | k141_10_6 | -
UDPglucose--hexose-1-phosphate uridylyltransferase | Alpha-D-Galactose 1-phosphate + UDPglucose <=> D-Glucose 1-phosphate + UDPgalactose | cytosol | 2.7.7.12 | k141_10_7 | -
Maltodextrin phosphorylase (maltopentaose) | Maltopentaose + Phosphate <=> D-Glucose 1-phosphate + Maltotetraose | cytosol | 2.4.1.1 | k141_7_26 | -
Maltodextrin phosphorylase (maltohexaose) | Maltohexaose + Phosphate <=> D-Glucose 1-phosphate + Maltopentaose | cytosol | 2.4.1.1 | k141_7_26 | -
Maltodextrin phosphorylase (maltoheptaose) | Maltoheptaose + Phosphate <=> D-Glucose 1-phosphate + Maltohexaose | cytosol | 2.4.1.1 | k141_7_26 | -
Amylomaltase (maltohexaose) | Maltose + Maltohexaose => D-Glucose + Maltoheptaose | cytosol | 2.4.1.25 | k141_23_47 or k141_38_55 | -
Maltodextrin glucosidase (maltoheptaose) | H2O + Maltoheptaose => D-Glucose + Maltohexaose | cytosol | 3.2.1.20 | k141_3_3 or k141_59_28 | -
Maltodextrin glucosidase (maltohexaose) | H2O + Maltohexaose => D-Glucose + Maltopentaose | cytosol | 3.2.1.20 | k141_3_3 or k141_59_28 | -
Amylomaltase (maltopentaose) | Maltose + Maltopentaose => D-Glucose + Maltohexaose | cytosol | 2.4.1.25 | k141_23_47 or k141_38_55 | -
Maltodextrin glucosidase (maltopentaose) | H2O + Maltopentaose => D-Glucose + Maltotetraose | cytosol | 3.2.1.20, 3.2.1.74 | k141_3_3 or k141_59_28 | -
Amylomaltase (maltotetraose) | Maltose + Maltotetraose => D-Glucose + Maltopentaose | cytosol | 2.4.1.25 | k141_23_47 or k141_38_55 | -
Maltodextrin glucosidase (maltotetraose) | H2O + Maltotetraose => D-Glucose + Maltotriose | cytosol | - | k141_3_3 or k141_59_28 | -
Amylomaltase (maltotriose) | Maltose + Maltotriose => D-Glucose + Maltotetraose | cytosol | 2.4.1.25 | k141_23_47 or k141_38_55 | -
Maltodextrin glucosidase (maltotriose) | H2O + Maltotriose => D-Glucose + Maltose | cytosol | 3.2.1.20 | k141_35_90 or k141_3_3 or k141_59_28 | -
Maltose trehalose isomerase | Trehalose <=> Maltose | cytosol | 5.4.99.16 | k141_38_57 or k141_3_3 or k141_3_5 | -
UDPglucose 4-epimerase | UDPglucose <=> UDPgalactose | cytosol | 5.1.3.2 | k141_10_32 or k141_23_121 or k141_23_150 | -
Galactitol-1-phosphate dehydrogenase | Galactitol 1-phosphate + NAD+ <=> H+ + NADH + D-Tagatose 6-phosphate | cytosol | 1.1.1.251 | k141_23_51 or k141_36_66 | -
3-hydroxyadipyl-CoA dehydrogenase (NAD+) | (3S)-3-Hydroxyadipyl-CoA + NAD+ <=> H+ + NADH + 3-Oxoadipyl-CoA | cytosol | 1.1.1.157, 1.1.1.35 | k141_35_91 | -
Hydroxypyruvate reductase (NADH) | H+ + Hydroxypyruvate + NADH => (R)-Glycerate + NAD+ | cytosol | 1.1.1.26, 1.1.1.29, 1.1.1.81 | k141_1_24 or k141_1_29 or k141_35_68 | -
Hydroxypyruvate reductase (NADPH) | H+ + Hydroxypyruvate + NADPH => (R)-Glycerate + NADP+ | cytosol | 1.1.1.79, 1.1.1.81 | k141_1_24 or k141_35_68 | -
B-galactosidase | H2O + Lactose => D-Galactose + D-Glucose | cytosol | 3.2.1.108, 3.2.1.23 | k141_36_179 or k141_50_53 or k141_64_42 | -
B-galactosidase | H2O + Lactose => D-Galactose + D-Glucose | periplasm | 3.2.1.108, 3.2.1.23 | k141_50_31 | -
Malate decarboxylating oxidoreductase (decarboxylating) | D-Malate + NAD+ => CO2 + NADH + Pyruvate | cytosol | 1.1.1.83 | k141_10_14 | -
3-Methylbutanoyl-CoA:(acceptor) 2,3-oxidoreductase | FAD + Isovaleryl-CoA <=> 3-Methylbut-2-enoyl-CoA + FADH2 | cytosol | 1.3.8.4, 1.3.8.7, 1.3.99.10 | - | -
2-methylcitrate dehydratase | 2-Methylcitrate => Cis-2-Methylaconitate + H2O | cytosol | 4.2.1.79 | - | -
2-methylisocitrate dehydratase | Cis-2-Methylaconitate + H2O <=> Methylisocitrate | cytosol | 4.2.1.99 | k141_6_106 | -
Methylmalonyl-CoA decarboxylase | H+ + (S)-Methylmalonyl-CoA => CO2 + Propanoyl-CoA | cytosol | 4.1.1.41, 4.1.1.9 | k141_23_8 | -
Phosphate acetyltransferase | Phosphate + Propanoyl-CoA => CoA + Propanoyl phosphate | cytosol | 2.3.1.222, 2.3.1.8 | k141_36_185 | -
Propionate kinase | ADP + Propanoyl phosphate <=> ATP + Propionate (n-C3:0) | cytosol | 2.7.2.15 | k141_36_184 | -
2-Oxobutanoate formate lyase | 2-Oxobutanoate + CoA => Formate + Propanoyl-CoA | cytosol | 2.3.1.54 | k141_2_12 or (k141_2_11 and k141_2_12) | -
Phosphoglycolate phosphatase | 2-Phosphoglycolate + H2O => Glycolate + Phosphate | cytosol | 3.1.3.18 | k141_36_117 or k141_38_40 | -
Phosphomannomutase | D-Mannose 1-phosphate <=> D-Mannose 6-phosphate | cytosol | 5.4.2.8 | k141_23_108 or k141_59_74 or k141_64_23 | -
Mannose 6-phosphate phosphatase | H2O + D-Mannose 6-phosphate => D-Mannose + Phosphate | cytosol | - | k141_36_117 or k141_63_62 | -
Hexokinase (D-mannose:ATP) | ATP + D-Mannose => ADP + H+ + D-Mannose 6-phosphate | cytosol | 2.7.1.1, 2.7.1.7 | k141_1_3 or k141_23_169 | -
Propane-1,2-diol:NADP+ 1-oxidoreductase | H+ + D-Lactaldehyde + NADPH => (R)-Propane-1,2-diol + NADP+ | cytosol | 1.1.1 | k141_1_45 or k141_63_57 | -
Ribulose-5-Phosphate Phosphatase | H2O + D-Ribulose 5-phosphate => Phosphate + D-Ribulose | cytosol | - | k141_36_117 | -
Sucrose hydrolyzing enzyme | H2O + Sucrose => D-Fructose + D-Glucose | cytosol | 2.4.1.10, 2.4.1.4, 2.4.1.9, 3.2.1.10, 3.2.1.20, 3.2.1.26, 3.2.1.48 | k141_35_135 or k141_3_3 | -
Trehalose-6-phosphate hydrolase | H2O + Alpha,alpha'-Trehalose 6-phosphate => D-Glucose 6-phosphate + D-Glucose | cytosol | 3.2.1.122, 3.2.1.93 | k141_3_3 | -
Uridine hydrolase | H2O + Uridine => D-Ribose + Uracil | cytosol | 3.2.2.3 | k141_50_59 | -
Xylose isomerase | D-Xylose <=> D-Xylulose | cytosol | 5.3.1.5 | k141_23_182 | -
Xylulokinase | ATP + D-Xylulose => ADP + H+ + D-Xylulose 5-phosphate | cytosol | 2.7.1.17 | k141_1_44 or k141_21_23 or k141_23_195 | -
Gamma-glutamyl-gamma aminobutyric acid dehydrogenase | Gamma-glutamyl-gamma-butyraldehyde + H2O + NADP+ <=> Gamma-glutamyl-gamma aminobutyric acid + 2 H+ + NADPH | cytosol | 1.2.1.- | - | -
Gamma-glutamyl-gamma-aminobutyric acid hydrolase | Gamma-glutamyl-gamma aminobutyric acid + H2O => 4-Aminobutanoate + L-Glutamate | cytosol | 3.5.1.94 | k141_21_20 | -
Gamma glutamyl putrescine synthase | ATP + L-Glutamate + Putrescine => ADP + Gamma-glutamyl-putrescine + H+ + Phosphate | cytosol | 6.3.1.11 | k141_1_35 | -
Gamma glutamyl putrescine oxidase | Gamma-glutamyl-putrescine + H2O + O2 => Gamma-glutamyl-gamma-butyraldehyde + Hydrogen peroxide + Ammonium | cytosol | - | - | -